Cardiolipin Biosynthesis CL(i-12:0/18:2(9Z,11Z)/i-14:0/i-15:0) (SMP0049275, PW050183)

Organism: Homo sapiens
Category: Disease

Reactions and transport:
1. NADH + Dihydroxyacetone phosphate + Hydrogen Ion => NAD + Glycerol 3-phosphate; catalyst: Glycerol-3-phosphate dehydrogenase [NAD(+)], cytoplasmic (GPD1)
2. Isododecanoyl-CoA + Glycerol 3-phosphate => Coenzyme A + LPA(i-12:0/0:0); catalyst: Glycerol-3-phosphate acyltransferase 1, mitochondrial (GPAM)
3. LPA(i-12:0/0:0) + (9Z,11Z)-Octadecadienoyl-CoA => Coenzyme A + PA(i-12:0/18:2(9Z,11Z)); catalyst: 1-acyl-sn-glycerol-3-phosphate acyltransferase epsilon (AGPAT5)
4. Cytidine triphosphate + PA(i-12:0/18:2(9Z,11Z)) => CDP-DG(i-12:0/18:2(9Z,11Z)) + Pyrophosphate; catalyst: Phosphatidate cytidylyltransferase 2 (CDS2); EC 2.7.7.41
5. CDP-DG(i-12:0/18:2(9Z,11Z)) + Glycerol 3-phosphate => Cytidine monophosphate + PGP(i-12:0/18:2(9Z,11Z)); catalyst: CDP-diacylglycerol--glycerol-3-phosphate 3-phosphatidyltransferase, mitochondrial (PGS1); EC 2.7.8.5
6. PGP(i-12:0/18:2(9Z,11Z)) + Water => PG(i-12:0/18:2(9Z,11Z)) + Phosphate; catalyst: Phosphatidylglycerophosphatase and protein-tyrosine phosphatase 1 (PTPMT1)
7. CDP-DG(i-14:0/i-15:0) + PG(i-12:0/18:2(9Z,11Z)) => Cytidine monophosphate + CL(i-12:0/18:2(9Z,11Z)/i-14:0/i-15:0); catalyst: Cardiolipin synthase (CRLS1)

Linked pathways:
Glycolysis via Dihydroxyacetone phosphate

Proteins:
Phosphatidate cytidylyltransferase 2 (CDS2, O95674); Cardiolipin synthase (CRLS1, Q9UJA2); CDP-diacylglycerol--glycerol-3-phosphate 3-phosphatidyltransferase, mitochondrial (PGS1, Q32NB8); Glycerol-3-phosphate acyltransferase 1, mitochondrial (GPAM, Q9HCL2); Glycerol-3-phosphate dehydrogenase [NAD(+)], cytoplasmic (GPD1, P21695); Phosphatidylglycerophosphatase and protein-tyrosine phosphatase 1 (PTPMT1, Q8WUK0); 1-acyl-sn-glycerol-3-phosphate acyltransferase epsilon (AGPAT5, Q9NUQ2)

Metabolites:
(9Z,11Z)-Octadecadienoyl-CoA; CDP-DG(i-12:0/18:2(9Z,11Z)); CDP-DG(i-14:0/i-15:0); CL(i-12:0/18:2(9Z,11Z)/i-14:0/i-15:0); Coenzyme A; Cytidine monophosphate; Cytidine triphosphate; Dihydroxyacetone phosphate; Glycerol 3-phosphate; Hydrogen Ion; Isododecanoyl-CoA; LPA(i-12:0/0:0); NAD; NADH; PA(i-12:0/18:2(9Z,11Z)); PG(i-12:0/18:2(9Z,11Z)); PGP(i-12:0/18:2(9Z,11Z)); Phosphate; Pyrophosphate; Water

Description:
Cardiolipin (CL) is an important component of the inner mitochondrial membrane where it constitutes about 20% of the total lipid composition. It is essential for the optimal function of numerous enzymes that are involved in mitochondrial energy metabolism. (Wikipedia) Cardiolipin biosynthesis occurs mainly in the mitochondria, but there also exists an alternative synthesis route for CDP-diacylglycerol that takes place in the endoplasmic reticulum. This second route may supplement this pathway. All membrane-localized enzymes are coloured dark green in the image. First, dihydroxyacetone phosphate (or glycerone phosphate) from glycolysis is used by the cytosolic enzyme glycerol-3-phosphate dehydrogenase [NAD(+)] to synthesize sn-glycerol 3-phosphate. Second, the mitochondrial outer membrane enzyme glycerol-3-phosphate acyltransferase esterifies an acyl-group to the sn-1 position of sn-glycerol 3-phosphate to form 1-acyl-sn-glycerol 3-phosphate (lysophosphatidic acid or LPA). Third, the enzyme 1-acyl-sn-glycerol-3-phosphate acyltransferase converts LPA into phosphatidic acid (PA or 1,2-diacyl-sn-glycerol 3-phosphate) by esterifying an acyl-group to the sn-2 position of the glycerol backbone. PA is then transferred to the inner mitochondrial membrane to continue cardiolipin synthesis. Fourth, magnesium-dependent phosphatidate cytidylyltransferase catalyzes the conversion of PA into CDP-diacylglycerol. Fifth, CDP-diacylglycerol--glycerol-3-phosphate 3-phosphatidyltransferase synthesizes phosphatidylglycerophosphate (PGP). Sixth, phosphatidylglycerophosphatase and protein-tyrosine phosphatase dephosphorylates PGP to form phosphatidylglycerol (PG). Last, cardiolipin synthase catalyzes the synthesis of cardiolipin by transferring a phosphatidyl group from a second CDP-diacylglycerol to PG. It requires a divalent metal cation cofactor. Newly synthesized cardiolipins undergo remodeling, a process carried out by the enzyme tafazzin. A mutated tafazzin gene disrupts this post-synthetic remodeling and causes Barth syndrome (BTHS), an X-linked human disease (PMID: 16973164). BTHS patients seem to lack acyl specificity and consequently, many potential cardiolipin species can exist (PMID: 16226238).

References:
PMID 16678169, PMID 21173190, PMID 22409430, PMID 18238778, PMID 16460752, PMID 24549054, PMID 7772607, PMID 14702039, PMID 17974005